Cysteine Metabolism in an organism or community that the file does not name
Subsystem of iYLI647 (erik40021/Modeling_iGEM), a genome-scale metabolic model of an organism or community that the file does not name. It holds 9 reactions.

- Acetyl_CoA + L_Serine → Coenzyme_A + O Acetyl L serine in the cytoplasm. serine O acetyltransferase irreversible, no gene assigned.
- O Acetyl L serine + Hydrogen_sulfide → H + Acetate + L_Cysteine in the cytoplasm. cysteine synthase (EC 2.5.1.47, 2.5.1.65), no gene assigned.
- ATP + L_Cysteine + tRNA Cys → AMP + Diphosphate + L Cysteinyl tRNA Cys in the cytoplasm. Cysteinyl tRNA synthetase (EC 6.1.1.15, 6.1.1.16), no gene assigned.
- H + ADP + Sulfate ⇌ Phosphate + Adenosine 5 phosphosulfate in the cytoplasm. sulfate adenylyltransferase ADP (EC 2.7.7.5), no gene assigned.
- ATP + Adenosine 5 phosphosulfate → H + ADP + 3 Phosphoadenylyl sulfate in the cytoplasm. adenylyl sulfate kinase (EC 2.7.1.25), no gene assigned.
- 3 Phosphoadenylyl sulfate + Reduced_thioredoxin → 2 H + Adenosine 3 5 bisphosphate + Sulfite + Oxidized_thioredoxin in the cytoplasm. phosphoadenylyl sulfate reductase thioredoxin (EC 1.8.4.8), no gene assigned.
- H2O + Adenosine 3 5 bisphosphate → Phosphate + AMP in the cytoplasm. 3 5 bisphosphate nucleotidase (EC 3.1.3.7, 3.1.3.97), no gene assigned.
- 3 H2O + 3 NADP+ + Hydrogen_sulfide ⇌ 5 H + 3 Nicotinamide adenine dinucleotide phosphate reduced + Sulfite in the cytoplasm. sulfite reductase NADPH2 (EC 1.8.1.2), no gene assigned.
- H + ATP + Sulfate → Diphosphate + Adenosine 5 phosphosulfate in the cytoplasm. sulfate adenylyltransferase (EC 2.7.7.4), no gene assigned.